Lactobacillus rhamnosus strain LRB (Tjmoutinho/Lactobacillus): Propanoate metabolism
Organism: Lacticaseibacillus rhamnosus
8 reactions and 11 genes.
The model file names no subsystems; reactions are grouped by the subsystem or pathway that their identifiers have in BiGG, VMH, KEGG or MetaCyc, so a group may be only a fragment of its pathway.

reaction | equation | compartment | EC | gene rule | PMID
(S)-2-Methyl-3-oxopropanoyl-CoA:pyruvate carboxyltransferase | Pyruvate + D-methylmalonyl-CoA <=> Oxaloacetate + Propionyl-CoA | cytosol | 2.1.3.1 | 47715_._206_._peg_._1186 | -
Malonyl-CoA:pyruvate carboxytransferase | Pyruvate + Malonyl-CoA <=> Acetyl-CoA + Oxaloacetate | cytosol | 2.1.3.1 | 47715_._206_._peg_._1186 | -
propanoyl-CoA:formate C-propanoyltransferase | CoA + 2-Oxobutyrate <=> Formate + Propionyl-CoA | cytosol | 2.3.1.-, 2.3.1.54 | 47715_._206_._peg_._1145 | -
propanoyl-CoA:phosphate propanoyltransferase | Phosphate + Propionyl-CoA <=> CoA + Propionyl phosphate | cytosol | 2.3.1.-, 2.3.1.222, 2.3.1.8 | 47715_._206_._peg_._636 | -
ATP:propanoate phosphotransferase | ATP + Propionate <=> ADP + Propionyl phosphate | cytosol | 2.7.2.1, 2.7.2.15 | 47715_._206_._peg_._1981 or 47715_._206_._peg_._3011 | -
3-oxopropanoate:NADP+ oxidoreductase (CoA-malonylating) | NADP + CoA + 3-Oxopropanoate <=> NADPH + H+ + Malonyl-CoA | cytosol | 1.2.1.-, 1.2.1.18, 1.2.1.75 | 47715_._206_._peg_._2931 | -
(S)-Methylmalonyl-CoA hydrolase | H2O + D-methylmalonyl-CoA <=> CoA + H+ + Methylmalonate | cytosol | 3.1.2.17 | 47715_._206_._peg_._1753 | -
2-Hydroxybutyrate:NAD+ oxidoreductase | NAD + 2-Hydroxybutyrate <=> NADH + H+ + 2-Oxobutyrate | cytosol | 1.1.1.27 | 47715_._206_._peg_._1035 or 47715_._206_._peg_._2335 or 47715_._206_._peg_._2405 or 47715_._206_._peg_._274 | -